Galactose metabolism in Yarrowia lipolytica
Subsystem of Genome-scale model of Yarrowia lipolytica W29 (yhong075-sketch/iyali26_gem), a genome-scale metabolic model of Yarrowia lipolytica. It holds 5 reactions and 4 genes.

- ATP + D-galactose => 2 H+_p+1 + ADP + alpha-D-galactose 1-phosphate in the cytoplasm. galactokinase (EC 2.7.1.6), encoded by YALI1_C18258g.
- 2 H+_p+1 + UTP + alpha-D-galactose 1-phosphate => diphosphate + UDP-D-galactose in the cytoplasm. galactose-1-phosphate uridylyltransferase (EC 2.7.7.10, 2.7.7.64, 2.7.7.9), encoded by YALI1_F31405g.
- UDP-D-glucose <=> UDP-D-galactose in the cytoplasm. UDPglucose 4-epimerase (EC 5.1.3.2), encoded by COBRAProtein655.
- UDP-D-glucose + alpha-D-galactose 1-phosphate <=> UDP-D-galactose + D-glucose 1-phosphate in the cytoplasm. UDPglucose--hexose-1-phosphate uridylyltransferase (EC 2.7.7.12), encoded by YALI1_F31405g.
- H+_p+1 + UTP + D-glucose 1-phosphate <=> UDP-D-glucose + diphosphate in the cytoplasm. UTP-glucose-1-phosphate uridylyltransferase (EC 2.7.7.9), encoded by YALI1_A02775g.

Genes: YALI1_C18258g, YALI1_F31405g, COBRAProtein655, YALI1_A02775g